# Nicotinate and nicotinamide metabolism - Colwellia sp. Arc7-635
KEGG pathway cov00760
Organism: Colwellia sp. Arc7-635 (Prokaryotes > Bacteria > other Gammaproteobacteria > Colwellia)
Genes are placed on KEGG's reference pathway by orthology. The organism may not use every step.
Class: Metabolism > Metabolism of cofactors and vitamins

## NAD biosynthesis, aspartate => quinolinate => NAD (module M00115, complete in this genome)
1. L-Aspartate => Iminoaspartate. L-Aspartate + Oxygen <=> Iminoaspartate + Hydrogen peroxide (R00481, EC 1.4.3.16). Catalysed by L-aspartate oxidase: EKO29_04280.
2. Iminoaspartate => Quinolinate. Quinolinate + 2 H2O + Orthophosphate <=> Iminoaspartate + Glycerone phosphate (R04292, EC 2.5.1.72). Catalysed by quinolinate synthase: nadA (EKO29_05790).
3. Quinolinate => Nicotinate D-ribonucleotide. Nicotinate D-ribonucleotide + Diphosphate + CO2 <=> Quinolinate + 5-Phospho-alpha-D-ribose 1-diphosphate (R03348, EC 2.4.2.19). Catalysed by nicotinate-nucleotide pyrophosphorylase (carboxylating): EKO29_17905.
4. Nicotinate D-ribonucleotide <=> Deamino-NAD+. ATP + Nicotinate D-ribonucleotide <=> Diphosphate + Deamino-NAD+ (R03005, EC 2.7.7.18). Catalysed by nicotinate-nucleotide adenylyltransferase: EKO29_16310.
5. Deamino-NAD+ => NAD+. ATP + Deamino-NAD+ + Ammonia <=> AMP + Diphosphate + NAD+ (R00189, EC 6.3.1.5). Catalysed by NAD+ synthase: EKO29_13880.

## Further reactions
* Succinate semialdehyde => Succinate. Succinate semialdehyde + NAD+ + H2O <=> Succinate + NADH + H+ (R00713, EC 1.2.1.16). Catalysed by succinate-semialdehyde dehydrogenase / glutarate-semialdehyde dehydrogenase: EKO29_09500, EKO29_11710.
* Succinate semialdehyde => Succinate. Succinate semialdehyde + NADP+ + H2O <=> Succinate + NADPH + H+ (R00714, EC 1.2.1.16, 1.2.1.79). Catalysed by succinate-semialdehyde dehydrogenase / glutarate-semialdehyde dehydrogenase: EKO29_09500, EKO29_11710.
* Nicotinate D-ribonucleotide => Nicotinate D-ribonucleoside. Nicotinate D-ribonucleotide + H2O <=> Nicotinate D-ribonucleoside + Orthophosphate (R03346, EC 3.1.3.5). Catalysed by 5'/3'-nucleotidase: surE (EKO29_14830).
* Nicotinate D-ribonucleoside <=> Nicotinate. Nicotinate D-ribonucleoside + Orthophosphate <=> Nicotinate + alpha-D-Ribose 1-phosphate + H+ (R02295, EC 2.4.2.1). Catalysed by purine-nucleoside phosphorylase: deoD (EKO29_10900).
* Deamino-NAD+ => Nicotinate D-ribonucleotide. Deamino-NAD+ + H2O <=> AMP + Nicotinate D-ribonucleotide (R03004, EC 3.6.1.22, 3.6.1.9). Catalysed by NAD+ diphosphatase: EKO29_14040; nucleoside triphosphate diphosphatase: EKO29_04365.
* NAD+ => Nicotinamide D-ribonucleotide. NAD+ + H2O <=> AMP + Nicotinamide D-ribonucleotide (R00103, EC 3.6.1.22, 3.6.1.9). Catalysed by NAD+ diphosphatase: EKO29_14040; nucleoside triphosphate diphosphatase: EKO29_04365.
* Nicotinamide D-ribonucleotide <=> NAD+. ATP + Nicotinamide D-ribonucleotide <=> Diphosphate + NAD+ (R00137, EC 2.7.7.18). Catalysed by nicotinate-nucleotide adenylyltransferase: EKO29_16310.
* NAD+ => NADP+. ATP + NAD+ <=> ADP + NADP+ (R00104, EC 2.7.1.23). Catalysed by NAD+ kinase: EKO29_15790.
* NAD+ <=> NADP+. NADPH + NAD+ <=> NADP+ + NADH (R00112, EC 1.6.1.1). Catalysed by NAD(P) transhydrogenase: EKO29_02830.
* NAD+ <=> NADP+. NADPH + NAD+ + H+ <=> NADP+ + NADH + H+ (R13176, EC 7.1.1.1). Catalysed by proton-translocating NAD(P)+ transhydrogenase subunit alpha: EKO29_11700, EKO29_12840; proton-translocating NAD(P)+ transhydrogenase subunit beta: EKO29_11695, EKO29_12835.
* Nicotinamide D-ribonucleotide => Nicotinamide-beta-riboside. Nicotinamide D-ribonucleotide + H2O <=> Nicotinamide-beta-riboside + Orthophosphate (R02323, EC 3.1.3.5). Catalysed by 5'/3'-nucleotidase: surE.
* Nicotinamide-beta-riboside <=> Nicotinamide. Nicotinamide-beta-riboside + Orthophosphate <=> Nicotinamide + alpha-D-Ribose 1-phosphate (R02294, EC 2.4.2.1). Catalysed by purine-nucleoside phosphorylase: deoD.

## Modules complete in this genome
* NAD biosynthesis, aspartate => quinolinate => NAD (M00115)
